Transport, ABC system in Pseudomonas putida KT2440
Subsystem of Published model iJN746, a genome-scale metabolic model of Pseudomonas putida KT2440. It holds 2 reactions and 12 genes.
The model file names no subsystems; reactions are grouped by the subsystem or pathway that their identifiers have in BiGG, VMH, KEGG or MetaCyc, so a group may be only a fragment of its pathway.

1. Choline sulfate ABC transporter (CHOLSabc)
   ATP [cytosol] + Choline sulfate [periplasm] + H2O [cytosol] → ADP [cytosol] + Choline sulfate [cytosol] + H+ [cytosol] + Phosphate [cytosol]
   Genes: (PP_0076 and PP_0075) or ((PP_0871 or PP_0869) and PP_0870 and PP_0868)

2. pentanesulfonate transport via ABC system (periplasm) (pentso3abcpp)
   ATP [cytosol] + H2O [cytosol] + pentanesulfonate [periplasm] → ADP [cytosol] + H+ [cytosol] + pentanesulfonate [cytosol] + Phosphate [cytosol]
   Genes: (PP_0240 and PP_0239 and PP_0237) or (PP_0233 and PP_0231 and PP_0232)